A KEGG organism pathway
Organism: Escherichia coli NA114 (UPEC) (Prokaryotes > Bacteria > Enterobacteria > Escherichia)
The steps and any description are KEGG's general ones. This genome's genes are matched to them by orthology.

[Reaction sequence 1 (genes listed for only part of it)]
1) Palmitoyl-CoA => trans-Hexadec-2-enoyl-CoA. Palmitoyl-CoA + FAD <=> trans-Hexadec-2-enoyl-CoA + FADH2 (R01279, EC 1.3.99.-). Catalysed by acyl-CoA dehydrogenase: fadE (ECNA114_0203).
2) trans-Hexadec-2-enoyl-CoA <=> (S)-3-Hydroxyhexadecanoyl-CoA. (S)-3-Hydroxyhexadecanoyl-CoA <=> trans-Hexadec-2-enoyl-CoA + H2O (R04738, EC 4.2.1.17). Catalysed by 3-hydroxyacyl-CoA dehydrogenase / enoyl-CoA hydratase / 3-hydroxybutyryl-CoA epimerase: ECNA114_2432; 3-hydroxyacyl-CoA dehydrogenase / enoyl-CoA hydratase / 3-hydroxybutyryl-CoA epimerase / enoyl-CoA isomerase: fadB (ECNA114_4155).
3) (S)-3-Hydroxyhexadecanoyl-CoA <=> 3-Oxopalmitoyl-CoA. (S)-3-Hydroxyhexadecanoyl-CoA + NAD+ <=> 3-Oxopalmitoyl-CoA + NADH + H+ (R04737, EC 1.1.1.35). Catalysed by 3-hydroxyacyl-CoA dehydrogenase / enoyl-CoA hydratase / 3-hydroxybutyryl-CoA epimerase: ECNA114_2432; 3-hydroxyacyl-CoA dehydrogenase / enoyl-CoA hydratase / 3-hydroxybutyryl-CoA epimerase / enoyl-CoA isomerase: fadB.
4) 3-Oxopalmitoyl-CoA <=> Tetradecanoyl-CoA + Acetyl-CoA. Tetradecanoyl-CoA + Acetyl-CoA <=> CoA + 3-Oxopalmitoyl-CoA (R03991, EC 2.3.1.16). Catalysed by acetyl-CoA acyltransferase: ECNA114_2433, fadA (ECNA114_4154).
5) Tetradecanoyl-CoA => trans-Tetradec-2-enoyl-CoA. Tetradecanoyl-CoA + FAD <=> trans-Tetradec-2-enoyl-CoA + FADH2 (R03990, EC 1.3.99.-). Catalysed by acyl-CoA dehydrogenase: fadE.
6) trans-Tetradec-2-enoyl-CoA <=> (S)-3-Hydroxytetradecanoyl-CoA. (S)-3-Hydroxytetradecanoyl-CoA <=> trans-Tetradec-2-enoyl-CoA + H2O (R04740, EC 4.2.1.17). Catalysed by 3-hydroxyacyl-CoA dehydrogenase / enoyl-CoA hydratase / 3-hydroxybutyryl-CoA epimerase: ECNA114_2432; 3-hydroxyacyl-CoA dehydrogenase / enoyl-CoA hydratase / 3-hydroxybutyryl-CoA epimerase / enoyl-CoA isomerase: fadB.
7) (S)-3-Hydroxytetradecanoyl-CoA <=> 3-Oxotetradecanoyl-CoA. (S)-3-Hydroxytetradecanoyl-CoA + NAD+ <=> 3-Oxotetradecanoyl-CoA + NADH (R04739, EC 1.1.1.35). Catalysed by 3-hydroxyacyl-CoA dehydrogenase / enoyl-CoA hydratase / 3-hydroxybutyryl-CoA epimerase: ECNA114_2432; 3-hydroxyacyl-CoA dehydrogenase / enoyl-CoA hydratase / 3-hydroxybutyryl-CoA epimerase / enoyl-CoA isomerase: fadB.
8) 3-Oxotetradecanoyl-CoA <=> Lauroyl-CoA + Acetyl-CoA. Lauroyl-CoA + Acetyl-CoA <=> CoA + 3-Oxotetradecanoyl-CoA (R03858, EC 2.3.1.16). Catalysed by acetyl-CoA acyltransferase: ECNA114_2433, fadA.
9) Lauroyl-CoA => 2-trans-Dodecenoyl-CoA. Lauroyl-CoA + FAD <=> 2-trans-Dodecenoyl-CoA + FADH2 (R03857, EC 1.3.99.-). Catalysed by acyl-CoA dehydrogenase: fadE.
10) 2-trans-Dodecenoyl-CoA <=> (S)-3-Hydroxydodecanoyl-CoA. (S)-3-Hydroxydodecanoyl-CoA <=> 2-trans-Dodecenoyl-CoA + H2O (R04170, EC 4.2.1.17). Catalysed by 3-hydroxyacyl-CoA dehydrogenase / enoyl-CoA hydratase / 3-hydroxybutyryl-CoA epimerase: ECNA114_2432; 3-hydroxyacyl-CoA dehydrogenase / enoyl-CoA hydratase / 3-hydroxybutyryl-CoA epimerase / enoyl-CoA isomerase: fadB.
11) (S)-3-Hydroxydodecanoyl-CoA <=> 3-Oxododecanoyl-CoA. (S)-3-Hydroxydodecanoyl-CoA + NAD+ <=> 3-Oxododecanoyl-CoA + NADH + H+ (R04741, EC 1.1.1.35). Catalysed by 3-hydroxyacyl-CoA dehydrogenase / enoyl-CoA hydratase / 3-hydroxybutyryl-CoA epimerase: ECNA114_2432; 3-hydroxyacyl-CoA dehydrogenase / enoyl-CoA hydratase / 3-hydroxybutyryl-CoA epimerase / enoyl-CoA isomerase: fadB.
12) 3-Oxododecanoyl-CoA <=> Decanoyl-CoA + Acetyl-CoA. Decanoyl-CoA + Acetyl-CoA <=> CoA + 3-Oxododecanoyl-CoA (R04742, EC 2.3.1.16). Catalysed by acetyl-CoA acyltransferase: ECNA114_2433, fadA.
13) Decanoyl-CoA => trans-Dec-2-enoyl-CoA. Decanoyl-CoA + FAD <=> trans-Dec-2-enoyl-CoA + FADH2 (R04754, EC 1.3.99.-). Catalysed by acyl-CoA dehydrogenase: fadE.
14) trans-Dec-2-enoyl-CoA <=> (S)-Hydroxydecanoyl-CoA. (S)-Hydroxydecanoyl-CoA <=> trans-Dec-2-enoyl-CoA + H2O (R04744, EC 4.2.1.17). Catalysed by 3-hydroxyacyl-CoA dehydrogenase / enoyl-CoA hydratase / 3-hydroxybutyryl-CoA epimerase: ECNA114_2432; 3-hydroxyacyl-CoA dehydrogenase / enoyl-CoA hydratase / 3-hydroxybutyryl-CoA epimerase / enoyl-CoA isomerase: fadB.
15) (S)-Hydroxydecanoyl-CoA <=> 3-Oxodecanoyl-CoA. Reaction R04743. No gene is listed for this step.
16) 3-Oxodecanoyl-CoA <=> Octanoyl-CoA + Acetyl-CoA. Octanoyl-CoA + Acetyl-CoA <=> CoA + 3-Oxodecanoyl-CoA (R03778, EC 2.3.1.16). Catalysed by acetyl-CoA acyltransferase: ECNA114_2433, fadA.
17) Octanoyl-CoA => trans-Oct-2-enoyl-CoA. Octanoyl-CoA + FAD <=> trans-Oct-2-enoyl-CoA + FADH2 (R03777, EC 1.3.99.-). Catalysed by acyl-CoA dehydrogenase: fadE.
18) trans-Oct-2-enoyl-CoA <=> (S)-3-Hydroxyoctanoyl-CoA. (S)-3-Hydroxyoctanoyl-CoA <=> trans-Oct-2-enoyl-CoA + H2O (R04746, EC 4.2.1.17). Catalysed by 3-hydroxyacyl-CoA dehydrogenase / enoyl-CoA hydratase / 3-hydroxybutyryl-CoA epimerase: ECNA114_2432; 3-hydroxyacyl-CoA dehydrogenase / enoyl-CoA hydratase / 3-hydroxybutyryl-CoA epimerase / enoyl-CoA isomerase: fadB.
19) (S)-3-Hydroxyoctanoyl-CoA <=> 3-Oxooctanoyl-CoA. (S)-3-Hydroxyoctanoyl-CoA + NAD+ <=> 3-Oxooctanoyl-CoA + NADH + H+ (R04745, EC 1.1.1.35). Catalysed by 3-hydroxyacyl-CoA dehydrogenase / enoyl-CoA hydratase / 3-hydroxybutyryl-CoA epimerase: ECNA114_2432; 3-hydroxyacyl-CoA dehydrogenase / enoyl-CoA hydratase / 3-hydroxybutyryl-CoA epimerase / enoyl-CoA isomerase: fadB.
20) 3-Oxooctanoyl-CoA <=> Hexanoyl-CoA + Acetyl-CoA. Hexanoyl-CoA + Acetyl-CoA <=> CoA + 3-Oxooctanoyl-CoA (R04747, EC 2.3.1.16). Catalysed by acetyl-CoA acyltransferase: ECNA114_2433, fadA.
21) Hexanoyl-CoA => trans-Hex-2-enoyl-CoA. Hexanoyl-CoA + FAD <=> trans-Hex-2-enoyl-CoA + FADH2 (R04751, EC 1.3.99.-). Catalysed by acyl-CoA dehydrogenase: fadE.
22) trans-Hex-2-enoyl-CoA <=> (S)-Hydroxyhexanoyl-CoA. (S)-Hydroxyhexanoyl-CoA <=> trans-Hex-2-enoyl-CoA + H2O (R04749, EC 4.2.1.17). Catalysed by 3-hydroxyacyl-CoA dehydrogenase / enoyl-CoA hydratase / 3-hydroxybutyryl-CoA epimerase: ECNA114_2432; 3-hydroxyacyl-CoA dehydrogenase / enoyl-CoA hydratase / 3-hydroxybutyryl-CoA epimerase / enoyl-CoA isomerase: fadB.
23) (S)-Hydroxyhexanoyl-CoA <=> 3-Oxohexanoyl-CoA. (S)-Hydroxyhexanoyl-CoA + NAD+ <=> 3-Oxohexanoyl-CoA + NADH + H+ (R04748, EC 1.1.1.35). Catalysed by 3-hydroxyacyl-CoA dehydrogenase / enoyl-CoA hydratase / 3-hydroxybutyryl-CoA epimerase: ECNA114_2432; 3-hydroxyacyl-CoA dehydrogenase / enoyl-CoA hydratase / 3-hydroxybutyryl-CoA epimerase / enoyl-CoA isomerase: fadB.
24) 3-Oxohexanoyl-CoA <=> Butanoyl-CoA + Acetyl-CoA. Acetyl-CoA + Butanoyl-CoA <=> CoA + 3-Oxohexanoyl-CoA (R01177, EC 2.3.1.16, 2.3.1.9). Catalysed by acetyl-CoA C-acetyltransferase: atoB (ECNA114_2317), yqeF (ECNA114_2904); acetyl-CoA acyltransferase: ECNA114_2433, fadA.
25) Butanoyl-CoA => Crotonoyl-CoA. Butanoyl-CoA + FAD <=> FADH2 + Crotonoyl-CoA (R01175, EC 1.3.99.-). Catalysed by acyl-CoA dehydrogenase: fadE.
26) Crotonoyl-CoA <=> (S)-3-Hydroxybutanoyl-CoA. (S)-3-Hydroxybutanoyl-CoA <=> Crotonoyl-CoA + H2O (R03026, EC 4.2.1.17). Catalysed by 3-hydroxyacyl-CoA dehydrogenase / enoyl-CoA hydratase / 3-hydroxybutyryl-CoA epimerase: ECNA114_2432; 3-hydroxyacyl-CoA dehydrogenase / enoyl-CoA hydratase / 3-hydroxybutyryl-CoA epimerase / enoyl-CoA isomerase: fadB.
27) (S)-3-Hydroxybutanoyl-CoA <=> Acetoacetyl-CoA. (S)-3-Hydroxybutanoyl-CoA + NAD+ <=> Acetoacetyl-CoA + NADH + H+ (R01975, EC 1.1.1.35). Catalysed by 3-hydroxyacyl-CoA dehydrogenase / enoyl-CoA hydratase / 3-hydroxybutyryl-CoA epimerase: ECNA114_2432; 3-hydroxyacyl-CoA dehydrogenase / enoyl-CoA hydratase / 3-hydroxybutyryl-CoA epimerase / enoyl-CoA isomerase: fadB.
28) Acetoacetyl-CoA <=> Acetyl-CoA. 2 Acetyl-CoA <=> CoA + Acetoacetyl-CoA (R00238, EC 2.3.1.16, 2.3.1.9). Catalysed by acetyl-CoA C-acetyltransferase: atoB, yqeF; acetyl-CoA acyltransferase: ECNA114_2433, fadA.

[Further reactions]
- Hexadecanoic acid <=> Palmitoyl-CoA. ATP + Hexadecanoic acid + CoA <=> AMP + Palmitoyl-CoA + Diphosphate (R01280, EC 6.2.1.3). Catalysed by long-chain-fatty-acid---CoA ligase: fadD (ECNA114_1851).
- (S)-3-Hydroxybutanoyl-CoA <=> (R)-3-Hydroxybutanoyl-CoA (R03276, EC 5.1.2.3). Catalysed by 3-hydroxyacyl-CoA dehydrogenase / enoyl-CoA hydratase / 3-hydroxybutyryl-CoA epimerase: ECNA114_2432; 3-hydroxyacyl-CoA dehydrogenase / enoyl-CoA hydratase / 3-hydroxybutyryl-CoA epimerase / enoyl-CoA isomerase: fadB.
- Acyl-carrier protein + Long-chain fatty acid <=> Long-chain acyl-[acyl-carrier protein]. ATP + Long-chain fatty acid + Acyl-carrier protein <=> AMP + Diphosphate + Long-chain acyl-[acyl-carrier protein] (R01406, EC 6.2.1.20). Catalysed by acyl-[acyl-carrier-protein]-phospholipid O-acyltransferase / long-chain-fatty-acid--[acyl-carrier-protein] ligase: aas (ECNA114_2896).
- cis,cis-3,6-Dodecadienoyl-CoA <=> trans,cis-Lauro-2,6-dienoyl-CoA (R04756, EC 5.3.3.8). Catalysed by 3-hydroxyacyl-CoA dehydrogenase / enoyl-CoA hydratase / 3-hydroxybutyryl-CoA epimerase / enoyl-CoA isomerase: fadB.
- Primary alcohol <=> Aldehyde. Primary alcohol + NAD+ <=> Aldehyde + NADH + H+ (R00623, EC 1.1.1.1). Catalysed by S-(hydroxymethyl)glutathione dehydrogenase / alcohol dehydrogenase: adhC (ECNA114_0339); acetaldehyde dehydrogenase / alcohol dehydrogenase: adhE (ECNA114_1411); alcohol dehydrogenase, propanol-preferring: adhP (ECNA114_3652); alcohol dehydrogenase: yiaY (ECNA114_3742).

The pathway described above: Fatty acid degradation - Escherichia coli NA114 (UPEC)
KEGG pathway ena00071
Class: Metabolism > Lipid metabolism

[Modules complete in this genome]
- beta-Oxidation, acyl-CoA synthesis (M00086)
- beta-Oxidation (M00087)
